Peptidoglycan biosynthesis in an organism or community that the file does not name
Subsystem of 547043.6.PATRIC.KEGGprot.bhi (csbl/cdifficile_diet_interactions), a genome-scale metabolic model of an organism or community that the file does not name. It holds 8 reactions and 9 genes.
The model file names no subsystems; reactions are grouped by the subsystem or pathway that their identifiers have in BiGG, VMH, KEGG or MetaCyc, so a group may be only a fragment of its pathway.
Gene identifiers with a prefix, such as bpsc:BBPC_1272, appear to be sequence matches in KEGG and can belong to other species.

- UDP-N-acetylmuramoyl-L-alanyl-D-glutamyl-L-lysine + ATP + Ala-Ala <-> UDP-N-acetylmuramoyl-L-alanyl-D-glutamyl-L-lysyl-D-alanyl-D-alanine + ADP + Phosphate + H+ in the cytosol. Udp-N-Acetylmuramoyl-L-Alanyl-D-Glutamyl-L-Lysine:Alanyl-D-Alanine Ligase (Adp-Forming) (EC 6.3.2.10), encoded by bpsc:BBPC_1272 or thu:AC731_011185.
- Bactoprenyl diphosphate + H2O -> Undecaprenylphosphate + Phosphate + 2 H+ in the cytosol. Undecaprenyl-diphosphate phosphohydrolase (EC 3.6.1.27), encoded by cari:FNU76_10650 or asla:NCTC11923_00746 or erd:G7062_02115 or bpsc:BBPC_0949.
- UDPMurAc(oyl-L-Ala-D-gamma-Glu-L-Lys-D-Ala-D-Ala) + Undecaprenylphosphate <-> MurAc(oyl-L-Ala-D-gamma-Glu-L-Lys-D-Ala-D-Ala)-diphospho- undecaprenol + UMP in the cytosol. Udpmurac(Oyl-L-Ala-D-Gamma-Glu-L-Lys-D-Ala-D-Ala):Undecaprenyl-Phosphate Phospho-N-Acetylmuramoyl-Pentapeptide-Transferase (EC 2.7.8.13), encoded by bpsc:BBPC_1271.
- Undecaprenylphosphate + UDP-N-acetylmuramoyl-L-alanyl-D-glutamyl-6-carboxy-L-lysyl-D-alanyl- D-alanine <-> Undecaprenyl-diphospho-N-acetylmuramoyl-L-alanyl-D-glutamyl-meso-2-6-diaminopimeloyl-D-alanyl-D-alanine + UMP in the cytosol. Udp-N-Acetylmuramoyl-L-Alanyl-Gamma-D-Glutamyl-Meso-2,6-Diaminopimeloyl-D-Alanyl-D-Alanine:Undecaprenyl-Phosphate Phospho-N-Acetylmuramoyl-Pentapeptide-Transferase (EC 2.7.8.13), encoded by bpsc:BBPC_1271.
- UDP-N-acetylglucosamine + Undecaprenyl-diphospho-N-acetylmuramoyl-L-alanyl-D-glutamyl-meso-2-6-diaminopimeloyl-D-alanyl-D-alanine <-> Undecaprenyl-diphospho-N-acetylmuramoyl--N-acetylglucosamine-L-ala-D-glu-meso-2-6-diaminopimeloyl-D-ala-D-ala + UDP in the cytosol. Udp-N-Acetyl-D-Glucosamine:Undecaprenyl-Diphospho-N-Acetylmuramoyl-L-Alanyl-Gamma-D-Glutamyl-Meso-2,6-Diaminopimeloyl-D-Alanyl-D-Alanine 4-Beta-N-Acetylglucosaminlytransferase (EC 2.4.1.227), encoded by lxy:O159_16300 or bpsc:BBPC_1268.
- UDP-N-acetylglucosamine + MurAc(oyl-L-Ala-D-gamma-Glu-L-Lys-D-Ala-D-Ala)-diphospho- undecaprenol <-> Undecaprenyl-diphospho-N-acetylmuramoyl-(N-acetylglucosamine)-L-alanyl-gamma-D-glutamyl-L-lysyl-D-alanyl-D-alanine + UDP in the cytosol. Udp-N-Acetyl-D-Glucosamine:N-Acetyl-Alpha-D-Muramyl(Oyl-L-Ala-Gamma-D-Glu-L-Lys-D-Ala-D-Ala)-Diphosphoundecaprenol 4-Beta-N-Acetylglucosaminlytransferase (EC 2.4.1.227), encoded by lxy:O159_16300 or bpsc:BBPC_1268.
- ATP + L-Lysine + UDP-N-acetylmuramoyl-L-alanyl-D-glutamate -> UDP-N-acetylmuramoyl-L-alanyl-gamma-D-glutamyl-L-lysine + ADP + Phosphate + H+ in the cytosol. UDP-N-acetylmuramoyl-L-alanyl-D-glutamate:L-lysine ligase (EC 6.3.2.7), no gene assigned.
- UDP-N-acetylmuramoyl-L-alanyl-gamma-D-glutamyl-L-lysine + ATP + Ala-Ala -> UDPMurAc(oyl-L-Ala-D-gamma-Glu-L-Lys-D-Ala-D-Ala) + ADP + Phosphate + H+ in the cytosol. UDP-N-acetylmuramoyl-L-alanyl-D-glutamyl-L-lysine:alanyl-D-alanine (EC 6.3.2.10), no gene assigned.